One subsystem of metaCycRxns (SysBioChalmers/RAVEN), a genome-scale metabolic model of an organism or community that the file does not name: 11 reactions.

1. acyl coa transferase (c6:0), EC 6.2.1.2
   ATP + CoA + Hexanoate -> AMP + Hexanoyl-CoA + PPi
   Evidence: PMID 22353623

2. olivetol synthase (triketide synthase)
   Hexanoyl-CoA + 2 Malonyl-CoA + 2 H+ -> 2 CO2 + 2 CoA + 3,5-dioxodecanoyl-CoA
   Evidence: PMID 22802619, 19454282

3. olivetol synthase (tetraketide synthase)
   3,5-dioxodecanoyl-CoA + Malonyl-CoA + H+ -> CO2 + CoA + 3,5,7-Trioxododecanoyl-CoA
   Evidence: PMID 19454282, 22802619

4. 3,5,7-trioxododecanoyl-CoA CoA-lyase (2,4-dihydroxy-6-pentylbenzoate-forming), EC 4.4.1.26
   3,5,7-Trioxododecanoyl-CoA -> CoA + 2,4-Dihydroxy-6-pentylbenzoate + H+
   Evidence: PMID 22802619

5. RXN-7853, EC 2.5.1.102
   2,4-Dihydroxy-6-pentylbenzoate + Geranyldiphosphate -> 3-[(2E)-3,7-dimethylocta-2,6-dien-1-yl]-2,4-dihydroxy-6-pentylbenzoate + PPi
   Evidence: PMID 9607329

6. RXN-7856
   an oxidized electron carrier + 3-[(2E)-3,7-dimethylocta-2,6-dien-1-yl]-2,4-dihydroxy-6-pentylbenzoate -> (+)-cannabichromenate + A(H2)

7. RXN-7859
   (+)-cannabichromenate + H+ -> CO2 + Cannabichromene

8. RXN-7855, EC 1.21.3.8
   3-[(2E)-3,7-dimethylocta-2,6-dien-1-yl]-2,4-dihydroxy-6-pentylbenzoate + O2 -> Cannabidiolic acid + H2O2
   Evidence: PMID 8663284, 17544411

9. RXN-7858
   Cannabidiolic acid + H+ -> CO2 + Cannabidiol

10. RXN-7854, EC 1.21.3.7
   3-[(2E)-3,7-dimethylocta-2,6-dien-1-yl]-2,4-dihydroxy-6-pentylbenzoate + O2 -> (6aR,10aR)-1-hydroxy-6,6,9-trimethyl-3-pentyl-6a,7,8,10a-tetrahydro-6H-benzo[c]chromene-2-carboxylate + H2O2
   Evidence: PMID 15190053, 22766313

11. RXN-7857
   (6aR,10aR)-1-hydroxy-6,6,9-trimethyl-3-pentyl-6a,7,8,10a-tetrahydro-6H-benzo[c]chromene-2-carboxylate + H+ -> CO2 + Dronabinol

Subsystem: cannabinoid biosynthesis